One subsystem of GCA_900537995.1 (dienerlab/2026_strain_course), a genome-scale metabolic model of an organism or community that the file does not name: 6 reactions and 4 genes.

1. Phosphoenolpyruvate:UDP-N-acetyl-D-glucosamine 1-carboxyvinyl-transferase, EC 2.5.1.7
   Phosphoenolpyruvate + UDP-N-acetylglucosamine => Phosphate + UDP-N-acetylglucosamine enolpyruvate  (cytosol)
   Genes: LR027880_1_3402

2. UDP-N-acetylmuramate:NADP+ oxidoreductase, EC 1.3.1.98
   H+ + NADH + UDP-N-acetylglucosamine enolpyruvate => NAD + UDP-MurNAc  (cytosol)
   Genes: LR027880_1_563

3. UDP-N-acetylmuramate:NADP+ oxidoreductase, EC 1.3.1.98
   H+ + NADPH + UDP-N-acetylglucosamine enolpyruvate => NADP + UDP-MurNAc  (cytosol)
   Genes: LR027880_1_563

4. N-Acetyl-D-glucosamine-6-phosphate amidohydrolase, EC 3.5.1.25
   H2O + N-Acetyl-D-glucosamine 6-phosphate => Acetate + D-Glucosamine phosphate  (cytosol)
   Genes: LR027880_1_3679

5. N-Acetyl-D-galactosamine 6-phosphate amidohydrolase, EC 3.5.1.25
   H2O + N-Acetyl-D-galactosamine 6-phosphate <=> Acetate + D-Galactosamine 6-phosphate  (cytosol)
   Genes: LR027880_1_3679

6. D-Glucosamine 1-phosphate 1,6-phosphomutase, EC 5.4.2.10
   D-Glucosamine1-phosphate <=> D-Glucosamine phosphate  (cytosol)
   Genes: LR027880_1_721

Genes: LR027880_1_3402, LR027880_1_3679, LR027880_1_721, LR027880_1_563

Subsystem: peptidoglycan recycling I